EMBL GEMs Bacillus megaterium NBRC 15308 ATCC 14581: Methionine Metabolism
Organism: Bacillus megaterium NBRC 15308 ATCC 14581
21 reactions and 16 genes.
The model file names no subsystems; reactions are grouped by the subsystem or pathway that their identifiers have in BiGG, VMH, KEGG or MetaCyc, so a group may be only a fragment of its pathway.

1. 1 2 dihydroxy 3 keto 5 methylthiopentene dioxygenase  2 keto 4 methylthiobutyrate
   O2 + 1 2 dihydroxy 3 keto 5 methylthiopentene => Formate + 2-keto-4-methylthiobutyrate  (cytosol)
   Genes: EQG57_RS06405 [WP_034653549_1]

2. Homoserine O trans acetylase, EC 2.3.1.31
   Acetyl-CoA + L-Homoserine <=> CoA + O Acetyl L homoserine  (cytosol)
   Genes: metA [WP_016763824_1] or EQG57_RS04185 [WP_034654217_1]

3. O acetylhomoserine  thiol  lyase, EC 2.5.1.49
   Hydrogen sulfide + O Acetyl L homoserine => Acetate + H+ + L-Homocysteine  (cytosol)
   Genes: EQG57_RS07185 [WP_034653411_1] or EQG57_RS04185 [WP_034654217_1]

4. Homocysteine S-methyltransferase, EC 2.1.1.10
   S-Adenosyl-L-methionine + L-Homocysteine => S-Adenosyl-L-homocysteine + H+ + L-Methionine  (cytosol)
   Genes: mmuM [WP_034654166_1]

5. S-adenosylhomocysteine nucleosidase, EC 3.2.2.9
   S-Adenosyl-L-homocysteine + H2O => Adenine + S-Ribosyl-L-homocysteine  (cytosol)
   Genes: mtnN [WP_013085081_1]

6. S-ribosylhomocysteine cleavage enzyme, EC 4.4.1.21
   S-Ribosyl-L-homocysteine => 4,5-dihydroxy-2,3-pentanedione + L-Homocysteine  (cytosol)
   Genes: EQG57_RS25440 [WP_013059547_1]

7. 4,5-dihydroxy-2,3-pentanedione cyclization (spontaneous)
   4,5-dihydroxy-2,3-pentanedione => (2R,4S)-2-methyl-2,4-dihydroxydihydrofuran-3-one  (cytosol)
   Genes: none (spontaneous)

8. (2R,4S)-2-methyl-2,3,3,4-tetrahydroxytetrahydrofuran synthesis (spontaneous)
   H2O + (2R,4S)-2-methyl-2,4-dihydroxydihydrofuran-3-one => (2R,4S)-2-methyl-2,3,3,4-tetrahydroxytetrahydrofuran  (cytosol)
   Genes: none (spontaneous)

9. Homocysteine Methyltransferase, EC 2.1.1.10
   L-Homocysteine + S-Methyl-L-methionine => H+ + 2 L-Methionine  (cytosol)
   Genes: mmuM [WP_034654166_1]

10. Methionine adenosyltransferase, EC 2.5.1.6
   ATP + H2O + L-Methionine => S-Adenosyl-L-methionine + Phosphate + Diphosphate  (cytosol)
   Genes: metK [WP_013059536_1]

11. Cytosine 5 methyltransferase, EC 2.1.1.37
   S-Adenosyl-L-methionine + Cytosine <=> S-Adenosyl-L-homocysteine + H+ + 5-Methylcytosine  (cytosol)

12. Methionine g lyase, EC 4.4.1.11
   H2O + L-Methionine => 2-Oxobutanoate + Ammonium + Methanethiol  (cytosol)
   Genes: megL [WP_034653272_1]

13. Methionine synthase, EC 2.1.1.13
   5-Methyltetrahydrofolate + L-Homocysteine => H+ + L-Methionine + 5,6,7,8-Tetrahydrofolate  (cytosol)
   Genes: metH [WP_016763407_1] or metE [WP_034650121_1] or WP_034652198.1 or EQG57_RS28605 [WP_034655799_1]

14. METS, EC 2.1.1.13
   5-Methyltetrahydrofolate + L-Homocysteine => L-Methionine + 5,6,7,8-Tetrahydrofolate  (cytosol)
   Genes: metH [WP_016763407_1]

15. Metb1, EC 2.5.1.48
   L-Cysteine + O Acetyl L homoserine => Acetate + L-Cystathionine + H+  (cytosol)
   Genes: EQG57_RS07185 [WP_034653411_1]

16. Cystathionine g lyase, EC 4.4.1.1
   L-Cystathionine + H2O => 2-Oxobutanoate + L-Cysteine + Ammonium  (cytosol)
   Genes: EQG57_RS09630 [WP_034652818_1] or EQG57_RS07185 [WP_034653411_1]

17. O-succinylhomoserine lyase (L-cysteine), EC 2.5.1.48
   L-Cysteine + O-Succinyl-L-homoserine => L-Cystathionine + H+ + Succinate  (cytosol)
   Genes: EQG57_RS09630 [WP_034652818_1] or EQG57_RS07185 [WP_034653411_1] or EQG57_RS04185 [WP_034654217_1]

18. Cystathionine b-lyase, EC 4.4.1.8
   L-Cystathionine + H2O => L-Homocysteine + Ammonium + Pyruvate  (cytosol)
   Genes: EQG57_RS25845 [WP_034648539_1] or EQG57_RS07190 [WP_034653408_1] or EQG57_RS07185 [WP_034653411_1]

19. Homoserine O-succinyltransferase, EC 2.3.1.46
   L-Homoserine + Succinyl-CoA => CoA + O-Succinyl-L-homoserine  (cytosol)
   Genes: metA [WP_016763824_1]

20. O-succinylhomoserine lyase (H2S), EC 2.5.1.48
   Hydrogen sulfide + O-Succinyl-L-homoserine => H+ + L-Homocysteine + Succinate  (cytosol)
   Genes: EQG57_RS09630 [WP_034652818_1] or EQG57_RS07185 [WP_034653411_1] or EQG57_RS04185 [WP_034654217_1]

21. O succinylhomoserine lyase  elimination   reversible, EC 4.2.99.9
   H2O + O-Succinyl-L-homoserine => 2-Oxobutanoate + H+ + Ammonium + Succinate  (cytosol)
   Genes: EQG57_RS09630 [WP_034652818_1] or EQG57_RS07185 [WP_034653411_1]